Path2Models BMID000000140261: Synthesis and degradation of ketone bodies
Organism: Syntrophomonas wolfei subsp. wolfei (strain DSM 2245B / Goettingen)
1 reaction and 6 genes.
The model assigns no subsystems; reactions are grouped by the KEGG pathway of their KEGG reaction, so a group may be only a fragment of its pathway. Arrows are two-way because the pipeline did not curate directions.

reaction | equation | compartment | EC | gene rule | PMID
Acetyl-CoA:acetyl-CoA C-acetyltransferase | CoA + acetoacetyl-CoA(4-) <=> 2 acetyl-CoA(4-) | intracellular | 2.3.1.16, 2.3.1.9 | Swol_0308 or Swol_0675 or Swol_0789 or Swol_1486 or Swol_1934 or Swol_2051 | -